Metabolic pathways - Moniliophthora roreri (part 1 of 9)
KEGG pathway mrr01100
Organism: Moniliophthora roreri (Eukaryotes > Fungi > Basidiomycetes > Agaricomycetes)
Projected from a reference pathway through KEGG orthologs, so not all of it need apply to this organism.
Class: Pathway map

[Fatty acid biosynthesis, elongation (module M00083, complete in this genome)]
(1) Acetyl-[acyl-carrier protein] + Malonyl-[acyl-carrier protein] <=> Acetoacetyl-[acp]. Acetyl-[acyl-carrier protein] + Malonyl-[acyl-carrier protein] <=> Acetoacetyl-[acp] + CO2 + Acyl-carrier protein (R04355, EC 2.3.1.85, 2.3.1.86). Catalysed by fatty acid synthase, animal type: Moror_3083, Moror_3093; fatty acid synthase subunit alpha, fungi type: Moror_12902.
(2) Acetoacetyl-[acp] <=> (3R)-3-Hydroxybutanoyl-[acyl-carrier protein]. (3R)-3-Hydroxybutanoyl-[acyl-carrier protein] + NADP+ <=> Acetoacetyl-[acp] + NADPH + H+ (R04533, EC 1.1.1.100, 2.3.1.85, 2.3.1.86). Catalysed by 3-oxoacyl-[acyl-carrier protein] reductase: Moror_2540, Moror_3840, Moror_6834, Moror_9874; fatty acid synthase, animal type: Moror_3083, Moror_3093; fatty acid synthase subunit alpha, fungi type: Moror_12902.
(3) (3R)-3-Hydroxybutanoyl-[acyl-carrier protein] <=> But-2-enoyl-[acyl-carrier protein]. (3R)-3-Hydroxybutanoyl-[acyl-carrier protein] <=> But-2-enoyl-[acyl-carrier protein] + H2O (R04428, EC 2.3.1.85). Catalysed by fatty acid synthase, animal type: Moror_3083, Moror_3093.
(4) But-2-enoyl-[acyl-carrier protein] <=> Butyryl-[acp]. Butyryl-[acp] + NADP+ <=> But-2-enoyl-[acyl-carrier protein] + NADPH + H+ (R04430, EC 2.3.1.85, 1.3.1.-). Catalysed by fatty acid synthase, animal type: Moror_3083, Moror_3093; mitochondrial enoyl-[acyl-carrier protein] reductase / trans-2-enoyl-CoA reductase: Moror_10464.
(5) Butyryl-[acp] + Malonyl-[acyl-carrier protein] <=> 3-Oxohexanoyl-[acp]. Butyryl-[acp] + Malonyl-[acyl-carrier protein] <=> 3-Oxohexanoyl-[acp] + CO2 + Acyl-carrier protein (R04952, EC 2.3.1.85, 2.3.1.86). Catalysed by fatty acid synthase, animal type: Moror_3083, Moror_3093; fatty acid synthase subunit alpha, fungi type: Moror_12902.
(6) 3-Oxohexanoyl-[acp] <=> (3R)-3-Hydroxyhexanoyl-[acyl-carrier protein]. (3R)-3-Hydroxyhexanoyl-[acyl-carrier protein] + NADP+ <=> 3-Oxohexanoyl-[acp] + NADPH + H+ (R04953, EC 1.1.1.100, 2.3.1.85, 2.3.1.86). Catalysed by 3-oxoacyl-[acyl-carrier protein] reductase: Moror_2540, Moror_3840, Moror_6834, Moror_9874; fatty acid synthase, animal type: Moror_3083, Moror_3093; fatty acid synthase subunit alpha, fungi type: Moror_12902.
(7) (3R)-3-Hydroxyhexanoyl-[acyl-carrier protein] <=> trans-Hex-2-enoyl-[acp]. (3R)-3-Hydroxyhexanoyl-[acyl-carrier protein] <=> trans-Hex-2-enoyl-[acp] + H2O (R04954, EC 2.3.1.85). Catalysed by fatty acid synthase, animal type: Moror_3083, Moror_3093.
(8) trans-Hex-2-enoyl-[acp] <=> Hexanoyl-[acp]. Hexanoyl-[acp] + NADP+ <=> trans-Hex-2-enoyl-[acp] + NADPH + H+ (R04956, EC 2.3.1.85, 1.3.1.-). Catalysed by fatty acid synthase, animal type: Moror_3083, Moror_3093; mitochondrial enoyl-[acyl-carrier protein] reductase / trans-2-enoyl-CoA reductase: Moror_10464.
(9) Hexanoyl-[acp] + Malonyl-[acyl-carrier protein] <=> 3-Oxooctanoyl-[acp]. Hexanoyl-[acp] + Malonyl-[acyl-carrier protein] <=> 3-Oxooctanoyl-[acp] + CO2 + Acyl-carrier protein (R04957, EC 2.3.1.85, 2.3.1.86). Catalysed by fatty acid synthase, animal type: Moror_3083, Moror_3093; fatty acid synthase subunit alpha, fungi type: Moror_12902.
(10) 3-Oxooctanoyl-[acp] <=> (3R)-3-Hydroxyoctanoyl-[acyl-carrier protein]. (3R)-3-Hydroxyoctanoyl-[acyl-carrier protein] + NADP+ <=> 3-Oxooctanoyl-[acp] + NADPH + H+ (R04536, EC 1.1.1.100, 2.3.1.85, 2.3.1.86). Catalysed by 3-oxoacyl-[acyl-carrier protein] reductase: Moror_2540, Moror_3840, Moror_6834, Moror_9874; fatty acid synthase, animal type: Moror_3083, Moror_3093; fatty acid synthase subunit alpha, fungi type: Moror_12902.
(11) (3R)-3-Hydroxyoctanoyl-[acyl-carrier protein] <=> trans-Oct-2-enoyl-[acp]. (3R)-3-Hydroxyoctanoyl-[acyl-carrier protein] <=> trans-Oct-2-enoyl-[acp] + H2O (R04537, EC 2.3.1.85). Catalysed by fatty acid synthase, animal type: Moror_3083, Moror_3093.
(12) trans-Oct-2-enoyl-[acp] <=> Octanoyl-[acp]. Octanoyl-[acp] + NADP+ <=> trans-Oct-2-enoyl-[acp] + NADPH + H+ (R04959, EC 2.3.1.85, 1.3.1.-). Catalysed by fatty acid synthase, animal type: Moror_3083, Moror_3093; mitochondrial enoyl-[acyl-carrier protein] reductase / trans-2-enoyl-CoA reductase: Moror_10464.
(13) Octanoyl-[acp] + Malonyl-[acyl-carrier protein] <=> 3-Oxodecanoyl-[acp]. Octanoyl-[acp] + Malonyl-[acyl-carrier protein] <=> 3-Oxodecanoyl-[acp] + CO2 + Acyl-carrier protein (R04960, EC 2.3.1.85, 2.3.1.86). Catalysed by fatty acid synthase, animal type: Moror_3083, Moror_3093; fatty acid synthase subunit alpha, fungi type: Moror_12902.
(14) 3-Oxodecanoyl-[acp] <=> (3R)-3-Hydroxydecanoyl-[acyl-carrier protein]. (3R)-3-Hydroxydecanoyl-[acyl-carrier protein] + NADP+ <=> 3-Oxodecanoyl-[acp] + NADPH (R04534, EC 1.1.1.100, 2.3.1.85, 2.3.1.86). Catalysed by 3-oxoacyl-[acyl-carrier protein] reductase: Moror_2540, Moror_3840, Moror_6834, Moror_9874; fatty acid synthase, animal type: Moror_3083, Moror_3093; fatty acid synthase subunit alpha, fungi type: Moror_12902.
(15) (3R)-3-Hydroxydecanoyl-[acyl-carrier protein] <=> trans-Dec-2-enoyl-[acp]. (3R)-3-Hydroxydecanoyl-[acyl-carrier protein] <=> trans-Dec-2-enoyl-[acp] + H2O (R04535, EC 2.3.1.85). Catalysed by fatty acid synthase, animal type: Moror_3083, Moror_3093.
(16) trans-Dec-2-enoyl-[acp] <=> Decanoyl-[acp]. Decanoyl-[acp] + NADP+ <=> trans-Dec-2-enoyl-[acp] + NADPH + H+ (R04962, EC 2.3.1.85, 1.3.1.-). Catalysed by fatty acid synthase, animal type: Moror_3083, Moror_3093; mitochondrial enoyl-[acyl-carrier protein] reductase / trans-2-enoyl-CoA reductase: Moror_10464.
(17) Decanoyl-[acp] + Malonyl-[acyl-carrier protein] <=> 3-Oxododecanoyl-[acp]. Decanoyl-[acp] + Malonyl-[acyl-carrier protein] <=> 3-Oxododecanoyl-[acp] + CO2 + Acyl-carrier protein (R04963, EC 2.3.1.85, 2.3.1.86). Catalysed by fatty acid synthase, animal type: Moror_3083, Moror_3093; fatty acid synthase subunit alpha, fungi type: Moror_12902.
(18) 3-Oxododecanoyl-[acp] <=> (3R)-3-Hydroxydodecanoyl-[acyl-carrier protein]. (3R)-3-Hydroxydodecanoyl-[acyl-carrier protein] + NADP+ <=> 3-Oxododecanoyl-[acp] + NADPH + H+ (R04964, EC 1.1.1.100, 2.3.1.85, 2.3.1.86). Catalysed by 3-oxoacyl-[acyl-carrier protein] reductase: Moror_2540, Moror_3840, Moror_6834, Moror_9874; fatty acid synthase, animal type: Moror_3083, Moror_3093; fatty acid synthase subunit alpha, fungi type: Moror_12902.
(19) (3R)-3-Hydroxydodecanoyl-[acyl-carrier protein] <=> trans-Dodec-2-enoyl-[acp]. (3R)-3-Hydroxydodecanoyl-[acyl-carrier protein] <=> trans-Dodec-2-enoyl-[acp] + H2O (R04965, EC 2.3.1.85). Catalysed by fatty acid synthase, animal type: Moror_3083, Moror_3093.
(20) trans-Dodec-2-enoyl-[acp] <=> Dodecanoyl-[acyl-carrier protein]. Dodecanoyl-[acyl-carrier protein] + NADP+ <=> trans-Dodec-2-enoyl-[acp] + NADPH + H+ (R04725, EC 2.3.1.85, 1.3.1.-). Catalysed by fatty acid synthase, animal type: Moror_3083, Moror_3093; mitochondrial enoyl-[acyl-carrier protein] reductase / trans-2-enoyl-CoA reductase: Moror_10464.
(21) Dodecanoyl-[acyl-carrier protein] + Malonyl-[acyl-carrier protein] <=> 3-Oxotetradecanoyl-[acp]. Dodecanoyl-[acyl-carrier protein] + Malonyl-[acyl-carrier protein] <=> 3-Oxotetradecanoyl-[acp] + CO2 + Acyl-carrier protein (R04726, EC 2.3.1.85, 2.3.1.86). Catalysed by fatty acid synthase, animal type: Moror_3083, Moror_3093; fatty acid synthase subunit alpha, fungi type: Moror_12902.
(22) 3-Oxotetradecanoyl-[acp] <=> (3R)-3-Hydroxytetradecanoyl-[acyl-carrier protein]. (3R)-3-Hydroxytetradecanoyl-[acyl-carrier protein] + NADP+ <=> 3-Oxotetradecanoyl-[acp] + NADPH + H+ (R04566, EC 1.1.1.100, 2.3.1.85, 2.3.1.86). Catalysed by 3-oxoacyl-[acyl-carrier protein] reductase: Moror_2540, Moror_3840, Moror_6834, Moror_9874; fatty acid synthase, animal type: Moror_3083, Moror_3093; fatty acid synthase subunit alpha, fungi type: Moror_12902.
(23) (3R)-3-Hydroxytetradecanoyl-[acyl-carrier protein] <=> trans-Tetradec-2-enoyl-[acp]. (3R)-3-Hydroxytetradecanoyl-[acyl-carrier protein] <=> trans-Tetradec-2-enoyl-[acp] + H2O (R04568, EC 2.3.1.85). Catalysed by fatty acid synthase, animal type: Moror_3083, Moror_3093.
(24) trans-Tetradec-2-enoyl-[acp] <=> Tetradecanoyl-[acp]. Tetradecanoyl-[acp] + NADP+ <=> trans-Tetradec-2-enoyl-[acp] + NADPH + H+ (R04967, EC 2.3.1.85, 1.3.1.-). Catalysed by fatty acid synthase, animal type: Moror_3083, Moror_3093; mitochondrial enoyl-[acyl-carrier protein] reductase / trans-2-enoyl-CoA reductase: Moror_10464.
(25) Tetradecanoyl-[acp] + Malonyl-[acyl-carrier protein] <=> 3-Oxohexadecanoyl-[acp]. Tetradecanoyl-[acp] + Malonyl-[acyl-carrier protein] <=> 3-Oxohexadecanoyl-[acp] + CO2 + Acyl-carrier protein (R04968, EC 2.3.1.85, 2.3.1.86). Catalysed by fatty acid synthase, animal type: Moror_3083, Moror_3093; fatty acid synthase subunit alpha, fungi type: Moror_12902.
(26) 3-Oxohexadecanoyl-[acp] <=> (3R)-3-Hydroxypalmitoyl-[acyl-carrier protein]. (3R)-3-Hydroxypalmitoyl-[acyl-carrier protein] + NADP+ <=> 3-Oxohexadecanoyl-[acp] + NADPH + H+ (R04543, EC 1.1.1.100, 2.3.1.85, 2.3.1.86). Catalysed by 3-oxoacyl-[acyl-carrier protein] reductase: Moror_2540, Moror_3840, Moror_6834, Moror_9874; fatty acid synthase, animal type: Moror_3083, Moror_3093; fatty acid synthase subunit alpha, fungi type: Moror_12902.
(27) (3R)-3-Hydroxypalmitoyl-[acyl-carrier protein] <=> trans-Hexadec-2-enoyl-[acp]. (3R)-3-Hydroxypalmitoyl-[acyl-carrier protein] <=> trans-Hexadec-2-enoyl-[acp] + H2O (R04544, EC 2.3.1.85). Catalysed by fatty acid synthase, animal type: Moror_3083, Moror_3093.
(28) trans-Hexadec-2-enoyl-[acp] <=> Hexadecanoyl-[acp]. Hexadecanoyl-[acp] + NADP+ <=> trans-Hexadec-2-enoyl-[acp] + NADPH + H+ (R04970, EC 2.3.1.85, 1.3.1.-). Catalysed by fatty acid synthase, animal type: Moror_3083, Moror_3093; mitochondrial enoyl-[acyl-carrier protein] reductase / trans-2-enoyl-CoA reductase: Moror_10464.

[N-glycan precursor biosynthesis (module M00055, complete in this genome)]
(1) Dolichyl phosphate <=> N-Acetyl-D-glucosaminyldiphosphodolichol. UDP-N-acetyl-alpha-D-glucosamine + Dolichyl phosphate <=> UMP + N-Acetyl-D-glucosaminyldiphosphodolichol (R05969, EC 2.7.8.15). Catalysed by UDP-N-acetylglucosamine--dolichyl-phosphate N-acetylglucosaminephosphotransferase: Moror_13929.
(2) N-Acetyl-D-glucosaminyldiphosphodolichol <=> N,N'-Chitobiosyldiphosphodolichol. UDP-N-acetyl-D-glucosamine + N-Acetyl-D-glucosaminyldiphosphodolichol <=> UDP + N,N'-Chitobiosyldiphosphodolichol (R05970, EC 2.4.1.141). Catalysed by beta-1,4-N-acetylglucosaminyltransferase: Moror_6456; beta-1,4-N-acetylglucosaminyltransferase: Moror_6332.
(3) N,N'-Chitobiosyldiphosphodolichol <=> (GlcNAc)2 (Man)1 (PP-Dol)1. GDP-D-mannose + N,N'-Chitobiosyldiphosphodolichol <=> GDP + G00003 (R05972, EC 2.4.1.142). Catalysed by beta-1,4-mannosyltransferase: Moror_339.
(4) (GlcNAc)2 (Man)1 (PP-Dol)1 <=> (GlcNAc)2 (Man)2 (PP-Dol)1. GDP-D-mannose + G00003 <=> GDP + G00004 (R05973, EC 2.4.1.132). Catalysed by alpha-1,3/alpha-1,6-mannosyltransferase: Moror_12356.
(5) (GlcNAc)2 (Man)2 (PP-Dol)1 <=> (GlcNAc)2 (Man)3 (PP-Dol)1. GDP-D-mannose + G00004 <=> GDP + G00005 (R06238, EC 2.4.1.257). Catalysed by alpha-1,3/alpha-1,6-mannosyltransferase: Moror_12356.
(6) (GlcNAc)2 (Man)3 (PP-Dol)1 <=> (GlcNAc)2 (Man)4 (PP-Dol)1. G00005 + GDP-D-mannose <=> G10526 + GDP (R06127, EC 2.4.1.131). Catalysed by alpha-1,2-mannosyltransferase: Moror_17624.
(7) (GlcNAc)2 (Man)4 (PP-Dol)1 <=> (GlcNAc)2 (Man)5 (PP-Dol)1. G10526 + GDP-D-mannose <=> G00006 + GDP (R06128, EC 2.4.1.131). Catalysed by alpha-1,2-mannosyltransferase: Moror_17624.
(8) (GlcNAc)2 (Man)5 (PP-Dol)1 <=> (GlcNAc)2 (Man)6 (PP-Dol)1. Dolichyl phosphate D-mannose + G00006 <=> Dolichyl phosphate + G10595 (R06258, EC 2.4.1.258). Catalysed by alpha-1,3-mannosyltransferase: Moror_6455.
(9) (GlcNAc)2 (Man)6 (PP-Dol)1 <=> (GlcNAc)2 (Man)7 (PP-Dol)1. Dolichyl phosphate D-mannose + G10595 <=> Dolichyl phosphate + G10596 (R06259, EC 2.4.1.259). Catalysed by alpha-1,2-mannosyltransferase: Moror_16438.
(10) (GlcNAc)2 (Man)7 (PP-Dol)1 <=> (GlcNAc)2 (Man)8 (PP-Dol)1. Dolichyl phosphate D-mannose + G10596 <=> Dolichyl phosphate + G10597 (R06260, EC 2.4.1.260). Catalysed by alpha-1,6-mannosyltransferase: Moror_3413.
(11) (GlcNAc)2 (Man)8 (PP-Dol)1 <=> (GlcNAc)2 (Man)9 (PP-Dol)1. Dolichyl phosphate D-mannose + G10597 <=> Dolichyl phosphate + G00007 (R06261, EC 2.4.1.261). Catalysed by alpha-1,2-mannosyltransferase: Moror_16438.
(12) From the substrate of step 1: Dolichyl phosphate <=> Dolichyl beta-D-glucosyl phosphate. UDP-glucose + Dolichyl phosphate <=> UDP + Dolichyl beta-D-glucosyl phosphate (R01005, EC 2.4.1.117). Catalysed by dolichyl-phosphate beta-glucosyltransferase: Moror_1982.
(13) Dolichyl beta-D-glucosyl phosphate + (GlcNAc)2 (Man)9 (PP-Dol)1 <=> (Glc)1 (GlcNAc)2 (Man)9 (PP-Dol)1. Dolichyl D-glucosyl phosphate + G00007 <=> Dolichyl phosphate + G10598 (R06262, EC 2.4.1.267). Catalysed by alpha-1,3-glucosyltransferase: Moror_13646.
(14) (Glc)1 (GlcNAc)2 (Man)9 (PP-Dol)1 <=> (Glc)2 (GlcNAc)2 (Man)9 (PP-Dol)1. Dolichyl D-glucosyl phosphate + G10598 <=> Dolichyl phosphate + G10599 (R06263, EC 2.4.1.265). Catalysed by alpha-1,3-glucosyltransferase: Moror_17530.
(15) (Glc)2 (GlcNAc)2 (Man)9 (PP-Dol)1 <=> (Glc)3 (GlcNAc)2 (Man)9 (PP-Dol)1. Dolichyl D-glucosyl phosphate + G10599 <=> Dolichyl phosphate + G00008 (R06264, EC 2.4.1.256). Catalysed by alpha-1,2-glucosyltransferase: Moror_12719.

[Citrate cycle (TCA cycle, Krebs cycle) (module M00009, complete in this genome)]
(1) Acetyl-CoA + Oxaloacetate <=> Citrate. Citrate + CoA <=> Acetyl-CoA + H2O + Oxaloacetate (R00351, EC 2.3.3.1). Catalysed by citrate synthase: Moror_14277, Moror_20, Moror_8966.
(2) Citrate <=> Isocitrate. Citrate <=> cis-Aconitate + H2O (R01325, EC 4.2.1.3). Catalysed by aconitate hydratase: Moror_7030. Then: Isocitrate <=> cis-Aconitate + H2O (R01900, EC 4.2.1.3). Catalysed by aconitate hydratase: Moror_7030. Alternatively: Citrate <=> Isocitrate (R01324, EC 4.2.1.3). Catalysed by aconitate hydratase: Moror_7030.
(3) Isocitrate <=> 2-Oxoglutarate. Isocitrate + NADP+ <=> Oxalosuccinate + NADPH + H+ (R01899, EC 1.1.1.42). Catalysed by isocitrate dehydrogenase: Moror_4688. Then: Oxalosuccinate <=> 2-Oxoglutarate + CO2 (R00268, EC 1.1.1.42). Catalysed by isocitrate dehydrogenase: Moror_4688. Alternatively: Isocitrate + NADP+ <=> 2-Oxoglutarate + CO2 + NADPH + H+ (R00267, EC 1.1.1.42). Catalysed by isocitrate dehydrogenase: Moror_4688. Alternatively: Isocitrate + NAD+ <=> 2-Oxoglutarate + CO2 + NADH + H+ (R00709, EC 1.1.1.41). Catalysed by isocitrate dehydrogenase (NAD+): Moror_7399, Moror_7433.
(4) 2-Oxoglutarate + Enzyme N6-(lipoyl)lysine => [Dihydrolipoyllysine-residue succinyltransferase] S-succinyldihydrolipoyllysine. 2-Oxoglutarate + Thiamin diphosphate <=> 3-Carboxy-1-hydroxypropyl-ThPP + CO2 (R00621, EC 1.2.4.2). Catalysed by 2-oxoglutarate dehydrogenase E1 component: Moror_3227. Then: 3-Carboxy-1-hydroxypropyl-ThPP + Enzyme N6-(lipoyl)lysine <=> [Dihydrolipoyllysine-residue succinyltransferase] S-succinyldihydrolipoyllysine + Thiamin diphosphate (R03316, EC 1.2.4.2). Catalysed by 2-oxoglutarate dehydrogenase E1 component: Moror_3227. Alternatively: 2-Oxoglutarate + Enzyme N6-(lipoyl)lysine <=> [Dihydrolipoyllysine-residue succinyltransferase] S-succinyldihydrolipoyllysine + CO2 (R01700, EC 1.2.4.2). Catalysed by 2-oxoglutarate dehydrogenase E1 component: Moror_3227.
(5) [Dihydrolipoyllysine-residue succinyltransferase] S-succinyldihydrolipoyllysine => Succinyl-CoA + Enzyme N6-(dihydrolipoyl)lysine. Succinyl-CoA + Enzyme N6-(dihydrolipoyl)lysine <=> CoA + [Dihydrolipoyllysine-residue succinyltransferase] S-succinyldihydrolipoyllysine (R02570, EC 2.3.1.61). Catalysed by 2-oxoglutarate dehydrogenase E2 component (dihydrolipoamide succinyltransferase): Moror_4979.
(6) Enzyme N6-(dihydrolipoyl)lysine <=> Enzyme N6-(lipoyl)lysine. Enzyme N6-(dihydrolipoyl)lysine + NAD+ <=> Enzyme N6-(lipoyl)lysine + NADH + H+ (R07618, EC 1.8.1.4). Catalysed by dihydrolipoyl dehydrogenase: Moror_5051.
(7) Succinyl-CoA <=> Succinate. GTP + Succinate + CoA <=> GDP + Orthophosphate + Succinyl-CoA (R00432, EC 6.2.1.4). Catalysed by succinyl-CoA synthetase alpha subunit: Moror_925; succinyl-CoA synthetase beta subunit: Moror_220. Alternatively: ITP + Succinate + CoA <=> IDP + Orthophosphate + Succinyl-CoA (R00727, EC 6.2.1.4). Catalysed by succinyl-CoA synthetase alpha subunit: Moror_925; succinyl-CoA synthetase beta subunit: Moror_220.
(8) Succinate <=> Fumarate. Quinone + Succinate <=> Hydroquinone + Fumarate (R02164, EC 1.3.5.1). Catalysed by succinate dehydrogenase (ubiquinone) flavoprotein subunit: Moror_13658, Moror_8959; succinate dehydrogenase (ubiquinone) iron-sulfur subunit: Moror_6267; succinate dehydrogenase (ubiquinone) cytochrome b560 subunit: Moror_2412; succinate dehydrogenase (ubiquinone) membrane anchor subunit: Moror_3016.
(9) Fumarate <=> (S)-Malate. (S)-Malate <=> Fumarate + H2O (R01082, EC 4.2.1.2). Catalysed by fumarate hydratase, class II: Moror_68.
(10) (S)-Malate <=> Oxaloacetate. (S)-Malate + NAD+ <=> Oxaloacetate + NADH + H+ (R00342, EC 1.1.1.37). Catalysed by malate dehydrogenase: Moror_12225, Moror_13005.

[Pentose phosphate pathway (Pentose phosphate cycle) (module M00004, complete in this genome)]
(1) beta-D-Glucose 6-phosphate <=> D-Glucono-1,5-lactone 6-phosphate. beta-D-Glucose 6-phosphate + NADP+ <=> D-Glucono-1,5-lactone 6-phosphate + NADPH + H+ (R02736, EC 1.1.1.363, 1.1.1.49). Catalysed by glucose-6-phosphate 1-dehydrogenase: Moror_7364. Alternatively: beta-D-Glucose 6-phosphate + NAD+ <=> D-Glucono-1,5-lactone 6-phosphate + NADH + H+ (R10907, EC 1.1.1.363). Catalysed by glucose-6-phosphate 1-dehydrogenase: Moror_7364.
(2) D-Glucono-1,5-lactone 6-phosphate <=> 6-Phospho-D-gluconate. D-Glucono-1,5-lactone 6-phosphate + H2O <=> 6-Phospho-D-gluconate (R02035, EC 3.1.1.31). Catalysed by 6-phosphogluconolactonase: Moror_163.
(3) 6-Phospho-D-gluconate <=> D-Ribulose 5-phosphate. 6-Phospho-D-gluconate + NADP+ <=> D-Ribulose 5-phosphate + CO2 + NADPH + H+ (R01528, EC 1.1.1.44). Catalysed by 6-phosphogluconate dehydrogenase: Moror_169. Alternatively: 6-Phospho-D-gluconate + NAD+ <=> D-Ribulose 5-phosphate + CO2 + NADH + H+ (R10221, EC 1.1.1.343). Catalysed by 6-phosphogluconate dehydrogenase: Moror_169.
(4) D-Ribulose 5-phosphate <=> D-Xylulose 5-phosphate (R01529, EC 5.1.3.1). Catalysed by ribulose-phosphate 3-epimerase: Moror_917.
(5) From the product of step 3: D-Ribulose 5-phosphate <=> D-Ribose 5-phosphate. D-Ribose 5-phosphate <=> D-Ribulose 5-phosphate (R01056, EC 5.3.1.6). Catalysed by ribose 5-phosphate isomerase A: Moror_10130.
(6) D-Ribose 5-phosphate + D-Xylulose 5-phosphate <=> Sedoheptulose 7-phosphate + D-Glyceraldehyde 3-phosphate. Sedoheptulose 7-phosphate + D-Glyceraldehyde 3-phosphate <=> D-Ribose 5-phosphate + D-Xylulose 5-phosphate (R01641, EC 2.2.1.1). Catalysed by transketolase: Moror_2319.
(7) Sedoheptulose 7-phosphate + D-Glyceraldehyde 3-phosphate <=> D-Erythrose 4-phosphate + D-Fructose 6-phosphate (R08575, EC 2.2.1.2). Catalysed by transaldolase: Moror_16527, Moror_2916, Moror_3355.
(8) D-Erythrose 4-phosphate + D-Xylulose 5-phosphate <=> D-Fructose 6-phosphate + D-Glyceraldehyde 3-phosphate. D-Fructose 6-phosphate + D-Glyceraldehyde 3-phosphate <=> D-Erythrose 4-phosphate + D-Xylulose 5-phosphate (R01067, EC 2.2.1.1). Catalysed by transketolase: Moror_2319.
(9) D-Fructose 6-phosphate <=> alpha-D-Glucose 6-phosphate. alpha-D-Glucose 6-phosphate <=> D-Fructose 6-phosphate (R13199, EC 5.3.1.9). Catalysed by glucose-6-phosphate isomerase: Moror_14151.
(10) alpha-D-Glucose 6-phosphate <=> beta-D-Glucose 6-phosphate (R02739, EC 5.1.3.15, 5.3.1.9). Catalysed by glucose-6-phosphate 1-epimerase: Moror_13120, Moror_13247; glucose-6-phosphate isomerase: Moror_14151.

[Valine/isoleucine biosynthesis, pyruvate => valine / 2-oxobutanoate => isoleucine (module M00019, complete in this genome)]
(1) Pyruvate <=> (S)-2-Acetolactate. (S)-2-Acetolactate + CO2 <=> 2 Pyruvate (R00226, EC 2.2.1.6). Catalysed by acetolactate synthase I/II/III large subunit: Moror_5195; acetolactate synthase I/III small subunit: Moror_9027.
(2) (S)-2-Acetolactate <=> 3-Hydroxy-3-methyl-2-oxobutanoic acid (R05071, EC 1.1.1.86). Catalysed by ketol-acid reductoisomerase: Moror_13644, Moror_4591.
(3) 3-Hydroxy-3-methyl-2-oxobutanoic acid => (R)-2,3-Dihydroxy-3-methylbutanoate. (R)-2,3-Dihydroxy-3-methylbutanoate + NADP+ <=> 3-Hydroxy-3-methyl-2-oxobutanoic acid + NADPH + H+ (R04440, EC 1.1.1.86). Catalysed by ketol-acid reductoisomerase: Moror_13644, Moror_4591.
- Alternative to steps 2-3: (S)-2-Acetolactate => (R)-2,3-Dihydroxy-3-methylbutanoate. (R)-2,3-Dihydroxy-3-methylbutanoate + NADP+ <=> (S)-2-Acetolactate + NADPH + H+ (R04439, EC 1.1.1.86). Catalysed by ketol-acid reductoisomerase: Moror_13644, Moror_4591.
(4) (R)-2,3-Dihydroxy-3-methylbutanoate <=> 3-Methyl-2-oxobutanoic acid. (R)-2,3-Dihydroxy-3-methylbutanoate <=> 3-Methyl-2-oxobutanoic acid + H2O (R04441, EC 4.2.1.9). Catalysed by dihydroxy-acid dehydratase: Moror_11846, Moror_6841.
(5) 3-Methyl-2-oxobutanoic acid <=> L-Valine. L-Valine + 2-Oxoglutarate <=> 3-Methyl-2-oxobutanoic acid + L-Glutamate (R01214, EC 2.6.1.42). Catalysed by branched-chain amino acid aminotransferase: Moror_162, Moror_4225.
(6) New starting compound: 2-Oxobutanoate <=> (S)-2-Aceto-2-hydroxybutanoate. Pyruvate + 2-Oxobutanoate <=> (S)-2-Aceto-2-hydroxybutanoate + CO2 (R08648, EC 2.2.1.6). Catalysed by acetolactate synthase I/II/III large subunit: Moror_5195; acetolactate synthase I/III small subunit: Moror_9027.
(7) (S)-2-Aceto-2-hydroxybutanoate <=> (R)-3-Hydroxy-3-methyl-2-oxopentanoate (R05069, EC 1.1.1.86). Catalysed by ketol-acid reductoisomerase: Moror_13644, Moror_4591.
(8) (R)-3-Hydroxy-3-methyl-2-oxopentanoate => (R)-2,3-Dihydroxy-3-methylpentanoate. (R)-2,3-Dihydroxy-3-methylpentanoate + NADP+ <=> (R)-3-Hydroxy-3-methyl-2-oxopentanoate + NADPH + H+ (R05068, EC 1.1.1.86). Catalysed by ketol-acid reductoisomerase: Moror_13644, Moror_4591.
(9) (R)-2,3-Dihydroxy-3-methylpentanoate <=> (S)-3-Methyl-2-oxopentanoic acid. (R)-2,3-Dihydroxy-3-methylpentanoate <=> (S)-3-Methyl-2-oxopentanoic acid + H2O (R05070, EC 4.2.1.9). Catalysed by dihydroxy-acid dehydratase: Moror_11846, Moror_6841.
(10) (S)-3-Methyl-2-oxopentanoic acid <=> L-Isoleucine. L-Isoleucine + 2-Oxoglutarate <=> (S)-3-Methyl-2-oxopentanoic acid + L-Glutamate (R02199, EC 2.6.1.42). Catalysed by branched-chain amino acid aminotransferase: Moror_162, Moror_4225.

[Histidine biosynthesis, PRPP => histidine (module M00026, complete in this genome)]
(1) 5-Phospho-alpha-D-ribose 1-diphosphate <=> 1-(5-Phospho-D-ribosyl)-ATP. 1-(5-Phospho-D-ribosyl)-ATP + Diphosphate <=> ATP + 5-Phospho-alpha-D-ribose 1-diphosphate (R01071, EC 2.4.2.17). Catalysed by ATP phosphoribosyltransferase: Moror_1215.
(2) 1-(5-Phospho-D-ribosyl)-ATP <=> Phosphoribosyl-AMP. 1-(5-Phospho-D-ribosyl)-ATP + H2O <=> Phosphoribosyl-AMP + Diphosphate (R04035, EC 3.6.1.31). Catalysed by phosphoribosyl-ATP pyrophosphohydrolase / phosphoribosyl-AMP cyclohydrolase / histidinol dehydrogenase: Moror_7438.
(3) Phosphoribosyl-AMP <=> 5-(5-Phospho-D-ribosylaminoformimino)-1-(5-phosphoribosyl)-imidazole-4-carboxamide. Phosphoribosyl-AMP + H2O <=> 5-(5-Phospho-D-ribosylaminoformimino)-1-(5-phosphoribosyl)-imidazole-4-carboxamide (R04037, EC 3.5.4.19). Catalysed by phosphoribosyl-ATP pyrophosphohydrolase / phosphoribosyl-AMP cyclohydrolase / histidinol dehydrogenase: Moror_7438.
(4) 5-(5-Phospho-D-ribosylaminoformimino)-1-(5-phosphoribosyl)-imidazole-4-carboxamide <=> N-(5'-Phospho-D-1'-ribulosylformimino)-5-amino-1-(5''-phospho-D-ribosyl)-4-imidazolecarboxamide (R04640, EC 5.3.1.16). Catalysed by phosphoribosylformimino-5-aminoimidazole carboxamide ribotide isomerase: Moror_7342.
(5) N-(5'-Phospho-D-1'-ribulosylformimino)-5-amino-1-(5''-phospho-D-ribosyl)-4-imidazolecarboxamide <=> D-erythro-1-(Imidazol-4-yl)glycerol 3-phosphate. N-(5'-Phospho-D-1'-ribulosylformimino)-5-amino-1-(5''-phospho-D-ribosyl)-4-imidazolecarboxamide + L-Glutamine <=> D-erythro-1-(Imidazol-4-yl)glycerol 3-phosphate + 1-(5'-Phosphoribosyl)-5-amino-4-imidazolecarboxamide + L-Glutamate (R04558, EC 4.3.2.10). Catalysed by imidazole glycerol-phosphate synthase: Moror_17186.
(6) D-erythro-1-(Imidazol-4-yl)glycerol 3-phosphate <=> 3-(Imidazol-4-yl)-2-oxopropyl phosphate. D-erythro-1-(Imidazol-4-yl)glycerol 3-phosphate <=> 3-(Imidazol-4-yl)-2-oxopropyl phosphate + H2O (R03457, EC 4.2.1.19). Catalysed by imidazoleglycerol-phosphate dehydratase: Moror_9104.
(7) 3-(Imidazol-4-yl)-2-oxopropyl phosphate <=> L-Histidinol phosphate. L-Histidinol phosphate + 2-Oxoglutarate <=> 3-(Imidazol-4-yl)-2-oxopropyl phosphate + L-Glutamate (R03243, EC 2.6.1.9). Catalysed by histidinol-phosphate aminotransferase: Moror_10128.
(8) L-Histidinol phosphate <=> L-Histidinol. L-Histidinol phosphate + H2O <=> L-Histidinol + Orthophosphate (R03013, EC 3.1.3.15). Catalysed by histidinol-phosphatase (PHP family): Moror_15916.
(9) L-Histidinol <=> L-Histidinal. L-Histidinol + NAD+ <=> L-Histidinal + NADH + H+ (R03012, EC 1.1.1.23). Catalysed by phosphoribosyl-ATP pyrophosphohydrolase / phosphoribosyl-AMP cyclohydrolase / histidinol dehydrogenase: Moror_7438.
(10) L-Histidinal <=> L-Histidine. L-Histidinal + H2O + NAD+ <=> L-Histidine + NADH + H+ (R01163, EC 1.1.1.23). Catalysed by phosphoribosyl-ATP pyrophosphohydrolase / phosphoribosyl-AMP cyclohydrolase / histidinol dehydrogenase: Moror_7438.

[Lysine biosynthesis, AAA pathway, 2-oxoglutarate => 2-aminoadipate => lysine (module M00030, complete in this genome)]
(1) 2-Oxoglutarate + Acetyl-CoA <=> (R)-2-Hydroxybutane-1,2,4-tricarboxylate. Acetyl-CoA + H2O + 2-Oxoglutarate <=> (R)-2-Hydroxybutane-1,2,4-tricarboxylate + CoA (R00271, EC 2.3.3.14). Catalysed by homocitrate synthase: Moror_4622.
(2) (R)-2-Hydroxybutane-1,2,4-tricarboxylate <=> (Z)-But-1-ene-1,2,4-tricarboxylate. (R)-2-Hydroxybutane-1,2,4-tricarboxylate <=> (Z)-But-1-ene-1,2,4-tricarboxylate + H2O (R03444, EC 4.2.1.-). Catalysed by homoaconitase: Moror_157.
(3) (Z)-But-1-ene-1,2,4-tricarboxylate <=> Homoisocitrate. Homoisocitrate <=> (Z)-But-1-ene-1,2,4-tricarboxylate + H2O (R04371, EC 4.2.1.36). Catalysed by homoaconitate hydratase: Moror_4605.
(4) Homoisocitrate <=> 2-Oxoadipate. Homoisocitrate + NAD+ <=> 2-Oxoadipate + CO2 + NADH + H+ (R01934, EC 1.1.1.87). Catalysed by homoisocitrate dehydrogenase: Moror_17619.
(5) 2-Oxoadipate <=> L-2-Aminoadipate. L-2-Aminoadipate + 2-Oxoglutarate <=> 2-Oxoadipate + L-Glutamate (R01939, EC 2.6.1.39). Catalysed by aromatic amino acid aminotransferase I / 2-aminoadipate transaminase: Moror_12963, Moror_17465.
(6) L-2-Aminoadipate <=> L-2-Aminoadipate adenylate. L-2-Aminoadipate + ATP <=> L-2-Aminoadipate adenylate + Diphosphate (R03098, EC 1.2.1.95). Catalysed by L-2-aminoadipate reductase: Moror_9060.
(7) L-2-Aminoadipate adenylate <=> alpha-Aminoadipoyl-S-acyl enzyme. L-2-Aminoadipate adenylate + Holo-Lys2 <=> alpha-Aminoadipoyl-S-acyl enzyme + AMP (R04863, EC 1.2.1.95). Catalysed by L-2-aminoadipate reductase: Moror_9060.
(8) alpha-Aminoadipoyl-S-acyl enzyme <=> L-2-Aminoadipate 6-semialdehyde. alpha-Aminoadipoyl-S-acyl enzyme + NADPH + H+ <=> L-2-Aminoadipate 6-semialdehyde + Holo-Lys2 + NADP+ (R04390, EC 1.2.1.95). Catalysed by L-2-aminoadipate reductase: Moror_9060.
(9) L-2-Aminoadipate 6-semialdehyde <=> N6-(L-1,3-Dicarboxypropyl)-L-lysine. N6-(L-1,3-Dicarboxypropyl)-L-lysine + NADP+ + H2O <=> L-Glutamate + L-2-Aminoadipate 6-semialdehyde + NADPH + H+ (R02315, EC 1.5.1.10). Catalysed by spermidine synthase / saccharopine dehydrogenase (NADP+, L-glutamate-forming): Moror_16977.
(10) N6-(L-1,3-Dicarboxypropyl)-L-lysine <=> L-Lysine. N6-(L-1,3-Dicarboxypropyl)-L-lysine + NAD+ + H2O <=> L-Lysine + 2-Oxoglutarate + NADH + H+ (R00715, EC 1.5.1.7). Catalysed by saccharopine dehydrogenase (NAD+, L-lysine forming): Moror_145.

[De novo purine biosynthesis, PRPP + glutamine => IMP (module M00048, complete in this genome)]
(1) 5-Phospho-alpha-D-ribose 1-diphosphate + L-Glutamine <=> 5-Phosphoribosylamine. 5-Phosphoribosylamine + Diphosphate + L-Glutamate <=> L-Glutamine + 5-Phospho-alpha-D-ribose 1-diphosphate + H2O (R01072, EC 2.4.2.14). Catalysed by amidophosphoribosyltransferase: Moror_10775.
(2) 5-Phosphoribosylamine <=> 5'-Phosphoribosylglycinamide. ATP + 5-Phosphoribosylamine + Glycine <=> ADP + Orthophosphate + 5'-Phosphoribosylglycinamide (R04144, EC 6.3.4.13). Catalysed by phosphoribosylamine--glycine ligase / phosphoribosylformylglycinamidine cyclo-ligase: Moror_419.
(3) 5'-Phosphoribosylglycinamide <=> 5'-Phosphoribosyl-N-formylglycinamide. 10-Formyltetrahydrofolate + 5'-Phosphoribosylglycinamide <=> Tetrahydrofolate + 5'-Phosphoribosyl-N-formylglycinamide (R04325, EC 2.1.2.2). Catalysed by phosphoribosylglycinamide formyltransferase: Moror_15477.
(4) 5'-Phosphoribosyl-N-formylglycinamide <=> 2-(Formamido)-N1-(5'-phosphoribosyl)acetamidine. ATP + 5'-Phosphoribosyl-N-formylglycinamide + L-Glutamine + H2O <=> ADP + Orthophosphate + 2-(Formamido)-N1-(5'-phosphoribosyl)acetamidine + L-Glutamate (R04463, EC 6.3.5.3). Catalysed by phosphoribosylformylglycinamidine synthase: Moror_7749.
(5) 2-(Formamido)-N1-(5'-phosphoribosyl)acetamidine <=> Aminoimidazole ribotide. ATP + 2-(Formamido)-N1-(5'-phosphoribosyl)acetamidine <=> ADP + Orthophosphate + Aminoimidazole ribotide (R04208, EC 6.3.3.1). Catalysed by phosphoribosylamine--glycine ligase / phosphoribosylformylglycinamidine cyclo-ligase: Moror_419.
(6) Aminoimidazole ribotide <=> 5-Carboxyamino-1-(5-phospho-D-ribosyl)imidazole. Reaction R07404. No gene is listed for this step.
(7) 5-Carboxyamino-1-(5-phospho-D-ribosyl)imidazole <=> 1-(5-Phospho-D-ribosyl)-5-amino-4-imidazolecarboxylate. Reaction R07405. No gene is listed for this step.
- Alternative to steps 6-7: Aminoimidazole ribotide <=> 1-(5-Phospho-D-ribosyl)-5-amino-4-imidazolecarboxylate. 1-(5-Phospho-D-ribosyl)-5-amino-4-imidazolecarboxylate <=> Aminoimidazole ribotide + CO2 (R04209, EC 4.1.1.21). Catalysed by phosphoribosylaminoimidazole carboxylase: Moror_13808.
(8) 1-(5-Phospho-D-ribosyl)-5-amino-4-imidazolecarboxylate <=> 1-(5'-Phosphoribosyl)-5-amino-4-(N-succinocarboxamide)-imidazole. ATP + 1-(5-Phospho-D-ribosyl)-5-amino-4-imidazolecarboxylate + L-Aspartate <=> ADP + Orthophosphate + 1-(5'-Phosphoribosyl)-5-amino-4-(N-succinocarboxamide)-imidazole (R04591, EC 6.3.2.6). Catalysed by phosphoribosylaminoimidazole-succinocarboxamide synthase: Moror_11297.
